Path2Models BMID000000142605: Biotin metabolism
Organism: Helicobacter pylori Shi417
16 reactions and 10 genes.
The model assigns no subsystems; reactions are grouped by the KEGG pathway of their KEGG reaction, so a group may be only a fragment of its pathway. Arrows are two-way because the pipeline did not curate directions.

1. Biotinyl-5'-AMP:apo-[carboxylase] ligase (AMP-forming), EC 6.3.4.10, 6.3.4.11, 6.3.4.15, 6.3.4.9
   H(+) + AMP + Holo-[carboxylase] ⇌ biotinyl-5'-AMP + Apo-[carboxylase]  (intracellular)
   Genes: HPSH417_05410
   KEGG R05145

2. biotin:CoA ligase (AMP-forming), EC 6.2.1.11, 6.3.4.10, 6.3.4.11, 6.3.4.15, 6.3.4.9
   H(+) + ATP + biotin ⇌ diphosphate(3-) + biotinyl-5'-AMP  (intracellular)
   Genes: HPSH417_05410
   KEGG R01074

3. 7,8-Diaminononanoate:carbon-dioxide cyclo-ligase, EC 6.3.3.3
   3 H(+) + dethiobiotin(1-) + ADP + phosphate ⇌ 7,8-diaminononanoate cation + CO(2) + ATP  (intracellular)
   Genes: HPSH417_00130
   KEGG R03182

4. 6-Carboxyhexanoyl-CoA:L-alanine C-carboxyhexanoyltransferase (decarboxylating), EC 2.3.1.47
   H(+) + L-alanine zwitterion + pimeloyl-CoA(5-) ⇌ 8-amino-7-oxononanoic acid zwitterion + CoA + CO(2)  (intracellular)
   Genes: HPSH417_02885
   KEGG R03210

5. S-Adenosyl-L-methionine:8-amino-7-oxononanoate aminotransferase, EC 2.6.1.62
   8-amino-7-oxononanoic acid zwitterion + S-adenosyl-L-methionine ⇌ 7,8-diaminononanoate cation + S-adenosyl-4-methylthio-2-oxobutanoate  (intracellular)
   Genes: HPSH417_04750
   KEGG R03231

6. RXN-11484.c, EC 2.3.1.47
   8-amino-7-oxononanoic acid zwitterion + CO(2) + holo-[acyl-carrier protein] ⇌ Pimelyl-[acyl-carrier protein] + L-alanine zwitterion  (intracellular)
   Genes: HPSH417_02885
   KEGG R10124

7. glutaryl-[acp]-methyl-ester:malonyl-[acyl-carrier protein] C-acyltransferase (decarboxylating), EC 2.3.1.179, 2.3.1.41
   CO(2) + holo-[acyl-carrier protein] + 3-Ketopimeloyl-[acp] methyl ester ⇌ carboxyacetyl-[acyl-carrier protein] + Glutaryl-[acp] methyl ester  (intracellular)
   Genes: HPSH417_02675
   KEGG R10119

8. glutaryl-[acp]-methyl-ester:NADP+ oxidoreductase, EC 1.3.1.10
   H(+) + NADPH + Enoylglutaryl-[acp] methyl ester ⇌ NADP(+) + Glutaryl-[acp] methyl ester  (intracellular)
   Genes: HPSH417_00975
   KEGG R10118

9. 3-hydroxyglutaryl-[acp]-methyl-ester:NADP+ oxidoreductase, EC 1.1.1.100
   H(+) + NADPH + 3-Ketoglutaryl-[acp] methyl ester ⇌ NADP(+) + 3-Hydroxyglutaryl-[acp] methyl ester  (intracellular)
   Genes: HPSH417_02690
   KEGG R10116

10. 3-hydroxyglutaryl-[acp]-methyl-ester hydro-lyase, EC 4.2.1.59
   H2O + Enoylglutaryl-[acp] methyl ester ⇌ 3-Hydroxyglutaryl-[acp] methyl ester  (intracellular)
   Genes: HPSH417_06765
   KEGG R10117

11. 3-hydroxypimeloyl-[acp]-methyl-ester:NADP+ oxidoreductase, EC 1.1.1.100
   H(+) + NADPH + 3-Ketopimeloyl-[acp] methyl ester ⇌ NADP(+) + 3-Hydroxypimeloyl-[acp] methyl ester  (intracellular)
   Genes: HPSH417_02690
   KEGG R10120

12. 3-hydroxypimeloyl-[acp]-methyl-ester hydro-lyase, EC 4.2.1.59
   H2O + Enoylpimeloyl-[acp] methyl ester ⇌ 3-Hydroxypimeloyl-[acp] methyl ester  (intracellular)
   Genes: HPSH417_06765
   KEGG R10121

13. pimelyl-[acyl-carrier protein]-methyl-ester:NADP+ oxidoreductase, EC 1.3.1.10
   H(+) + NADPH + Enoylpimeloyl-[acp] methyl ester ⇌ Pimelyl-[acyl-carrier protein] methyl ester + NADP(+)  (intracellular)
   Genes: HPSH417_00975
   KEGG R10122

14. S-adenosyl-L-methionine:malonyl-CoA O-methyltransferase, EC 2.1.1.197
   H(+) + S-adenosyl-L-homocysteine + Malonyl-[acp] methyl ester ⇌ S-adenosyl-L-methionine + carboxyacetyl-[acyl-carrier protein]  (intracellular)
   Genes: HPSH417_06160
   KEGG R09543

15. dethiobiotin:sulfur sulfurtransferase, EC 2.8.1.6
   2 H(+) + dethiobiotin(1-) + 2 S-adenosyl-L-methionine + 2 e(-) + a sulfur acceptor ⇌ biotin + 2 5'-deoxyadenosine + 2 L-methionine zwitterion  (intracellular)
   Genes: HPSH417_06810
   KEGG R01078

16. malonyl-[acyl-carrier protein]-methyl-ester:malonyl-[acyl-carrier protein] C-acyltransferase, EC 2.3.1.179, 2.3.1.41
   CO(2) + holo-[acyl-carrier protein] + 3-Ketoglutaryl-[acp] methyl ester ⇌ carboxyacetyl-[acyl-carrier protein] + Malonyl-[acp] methyl ester  (intracellular)
   Genes: HPSH417_02675
   KEGG R10115

Genes: HPSH417_05410, HPSH417_06810, HPSH417_00130, HPSH417_04750, HPSH417_02885, HPSH417_06160, HPSH417_02690, HPSH417_06765, HPSH417_00975, HPSH417_02675